D2R18 (sirno/niche_expansion_data): Reactions with no subsystem
Organism: an organism or community that the file does not name
14 reactions and 12 genes.

reaction | equation | compartment | EC | gene rule | PMID
Alcohol dehydrogenase (propanol) | Nicotinamide adenine dinucleotide + 1-Propanol <-> H+ + Nicotinamide adenine dinucleotide - reduced + Propanal | cytosol | 1.1.1.202 | SEED_fig_6666666_289147_peg_188 | -
ECHH 0 | H2 + 2 Ferredoxin (oxidized) 2[4Fe-4S] <-> 2 H+ + 2 Ferredoxin (reduced) 2[4Fe-4S] | cytosol | - | - | -
3 hydroxyacyl CoA dehydratase  3 hydroxydodecanoyl CoA | (S)-3-Hydroxydodecanoyl-CoA <-> H2O + Trans Dodec 2 enoyl CoA | cytosol | - | SEED_fig_6666666_289147_peg_1317 | -
Flavodoxin reductase (NADPH) | H+ + Nicotinamide adenine dinucleotide phosphate - reduced + Flavodoxin (oxidized) - obsolete -> Nicotinamide adenine dinucleotide phosphate + Flavodoxin (reduced) - obsolete | cytosol | 1.19.1.1, 1.19.1. | SEED_fig_6666666_289147_peg_2902 or SEED_fig_6666666_289147_peg_645 | -
Ferredoxin : nadp reductase | H+ + Nicotinamide adenine dinucleotide - reduced + 2 Nicotinamide adenine dinucleotide phosphate + Ferredoxin (reduced form 4:2) -> Nicotinamide adenine dinucleotide + 2 Nicotinamide adenine dinucleotide phosphate - reduced + Ferredoxin (oxidized form 4:2) | cytosol | - | SEED_fig_6666666_289147_peg_1032 | -
Glutaredoxin reductase | Glutaredoxin (oxidized) + 2 Reduced glutathione -> Glutaredoxin (reduced) + Oxidized glutathione | cytosol | 1.8.4.2 | SEED_fig_6666666_289147_peg_778 | -
3 hydroxyacyl CoA dehydrogenase  acetoacetyl CoA | Acetoacetyl-CoA + H+ + Nicotinamide adenine dinucleotide - reduced <-> Nicotinamide adenine dinucleotide + S 3 Hydroxybutyryl CoA | cytosol | - | SEED_fig_6666666_289147_peg_1452 | -
3 hydroxyacyl CoA dehydratase  3 hydroxybutanoyl CoA | S 3 Hydroxybutyryl CoA <-> Crotonoyl-CoA + H2O | cytosol | - | SEED_fig_6666666_289147_peg_1317 | -
Acetohydroxy acid isomeroreductase | (S)-2-Acetolactate + H+ + Nicotinamide adenine dinucleotide phosphate - reduced -> (R)-2,3-Dihydroxy-3-methylbutanoate + Nicotinamide adenine dinucleotide phosphate | cytosol | 1.1.1.86 | SEED_fig_6666666_289147_peg_1978 | -
Phosphoglycerate kinase | 3-Phospho-D-glyceroyl phosphate + ADP <-> 3-Phospho-D-glycerate + ATP | cytosol | - | SEED_fig_6666666_289147_peg_2471 | -
Phosphoglycerate mutase | 3-Phospho-D-glycerate <-> D-Glycerate 2-phosphate | cytosol | 5.4.2.12 | SEED_fig_6666666_289147_peg_3418 | -
Succinyldiaminopimelate transaminase | L-Glutamate + N-Succinyl-2-L-amino-6-oxoheptanedioate -> 2-Oxoglutarate + N-Succinyl-LL-2,6-diaminoheptanedioate | cytosol | 2.6.1.17 | SEED_fig_6666666_289147_peg_1683 | -
Xylose isomerase | D-Fructose -> D-Glucose | cytosol | 5.3.1.5 | SEED_fig_6666666_289147_peg_704 | -
Biomass reaction | 0.000215957 10-Formyltetrahydrofolate + 0.497466 L-Alanine + 0.000215957 S-Adenosyl-L-methionine + 0.286451 L-Arginine + 0.233442 L-Asparagine + 0.233442 L-Aspartate + 52.4155 ATP + 0.00504062 Calcium + 0.00504062 Chloride + 0.000557809 Coenzyme A + 9.68419e-05 Co2+ + 0.129292 CTP + 0.000686609 Cu2+ + 0.0886878 L-Cysteine + 0.0253397 DATP + 0.0261638 DCTP + 0.0261638 DGTP + 0.0253397 DTTP + 0.000215957 Flavin adenine dinucleotide oxidized + 0.00650293 Fe2+ + 0.00756142 Fe3+ + 0.254849 L-Glutamine + 0.254849 L-Glutamate + 0.59329 Glycine + 0.208303 GTP + 47.0666 H2O + 0.0917461 L-Histidine + 0.281354 L-Isoleucine + 0.189029 Potassium + 0.436303 L-Leucine + 0.332324 L-Lysine + 0.148832 L-Methionine + 0.00840103 Magnesium + 0.000215957 5,10-Methylenetetrahydrofolate + 0.000669178 Mn2+ + 9.68419e-05 Menaquinol 8 + 0.00177318 Nicotinamide adenine dinucleotide + 0.000432883 Nicotinamide adenine dinucleotide phosphate + 0.179414 L-Phenylalanine + 0.214074 L-Proline + 0.000215957 Pyridoxal 5'-phosphate + 0.000215957 Riboflavin + 0.208977 L-Serine + 0.004201 Sulfate + 0.000215957 5,6,7,8-Tetrahydrofolate + 0.000215957 Thiamine diphosphate + 0.245675 L-Threonine + 0.0550478 L-Tryptophan + 0.133541 L-Tyrosine + 0.0968419 Undecaprenyl-diphospho-N-acetylmuramoyl-(N-acetylglucosamine)-L-ala-D-glu-meso-2,6-diaminopimeloyl-D-ala-D-ala + 0.139553 UTP + 0.409798 L-Valine + 0.000330231 Zinc -> 52.2462 ADP + 52.2462 H+ + 52.242 Phosphate + 0.749462 Diphosphate | cytosol | - | - | -